Cardiolipin Biosynthesis CL(i-12:0/i-17:0/i-17:0/a-21:0) (SMP0052879, PW053787)

Organism: Homo sapiens
Category: Disease

Reactions:
1. NADH + Dihydroxyacetone phosphate + Hydrogen Ion => NAD + Glycerol 3-phosphate; catalysed by Glycerol-3-phosphate dehydrogenase [NAD(+)], cytoplasmic (GPD1)
2. Isododecanoyl-CoA + Glycerol 3-phosphate => Coenzyme A + LPA(i-12:0/0:0); catalysed by Glycerol-3-phosphate acyltransferase 1, mitochondrial (GPAM)
3. LPA(i-12:0/0:0) + Isoheptadecanoyl-CoA => Coenzyme A + PA(i-12:0/i-17:0); catalysed by 1-acyl-sn-glycerol-3-phosphate acyltransferase epsilon (AGPAT5)
4. Cytidine triphosphate + PA(i-12:0/i-17:0) => CDP-DG(i-12:0/i-17:0) + Pyrophosphate; catalysed by Phosphatidate cytidylyltransferase 2 (CDS2); EC 2.7.7.41
5. CDP-DG(i-12:0/i-17:0) + Glycerol 3-phosphate => Cytidine monophosphate + PGP(i-12:0/i-17:0); catalysed by CDP-diacylglycerol--glycerol-3-phosphate 3-phosphatidyltransferase, mitochondrial (PGS1); EC 2.7.8.5
6. PGP(i-12:0/i-17:0) + Water => PG(i-12:0/i-17:0) + Phosphate; catalysed by Phosphatidylglycerophosphatase and protein-tyrosine phosphatase 1 (PTPMT1)
7. PG(i-12:0/i-17:0) + CDP-DG(i-17:0/a-21:0) => Cytidine monophosphate + CL(i-12:0/i-17:0/i-17:0/a-21:0); catalysed by Cardiolipin synthase (CRLS1)

Linked pathways:
Glycolysis via Dihydroxyacetone phosphate

Proteins:
Phosphatidate cytidylyltransferase 2 (CDS2, O95674); Cardiolipin synthase (CRLS1, Q9UJA2); CDP-diacylglycerol--glycerol-3-phosphate 3-phosphatidyltransferase, mitochondrial (PGS1, Q32NB8); Glycerol-3-phosphate acyltransferase 1, mitochondrial (GPAM, Q9HCL2); Glycerol-3-phosphate dehydrogenase [NAD(+)], cytoplasmic (GPD1, P21695); Phosphatidylglycerophosphatase and protein-tyrosine phosphatase 1 (PTPMT1, Q8WUK0); 1-acyl-sn-glycerol-3-phosphate acyltransferase epsilon (AGPAT5, Q9NUQ2)

Metabolites:
CDP-DG(i-12:0/i-17:0); CDP-DG(i-17:0/a-21:0); CL(i-12:0/i-17:0/i-17:0/a-21:0); Coenzyme A; Cytidine monophosphate; Cytidine triphosphate; Dihydroxyacetone phosphate; Glycerol 3-phosphate; Hydrogen Ion; Isododecanoyl-CoA; Isoheptadecanoyl-CoA; LPA(i-12:0/0:0); NAD; NADH; PA(i-12:0/i-17:0); PG(i-12:0/i-17:0); PGP(i-12:0/i-17:0); Phosphate; Pyrophosphate; Water

Description:
Cardiolipin (CL) is an important component of the inner mitochondrial membrane where it constitutes about 20% of the total lipid composition. It is essential for the optimal function of numerous enzymes that are involved in mitochondrial energy metabolism. (Wikipedia) Cardiolipin biosynthesis occurs mainly in the mitochondria, but there also exists an alternative synthesis route for CDP-diacylglycerol that takes place in the endoplasmic reticulum. This second route may supplement this pathway. All membrane-localized enzymes are coloured dark green in the image. First, dihydroxyacetone phosphate (or glycerone phosphate) from glycolysis is used by the cytosolic enzyme glycerol-3-phosphate dehydrogenase [NAD(+)] to synthesize sn-glycerol 3-phosphate. Second, the mitochondrial outer membrane enzyme glycerol-3-phosphate acyltransferase esterifies an acyl-group to the sn-1 position of sn-glycerol 3-phosphate to form 1-acyl-sn-glycerol 3-phosphate (lysophosphatidic acid or LPA). Third, the enzyme 1-acyl-sn-glycerol-3-phosphate acyltransferase converts LPA into phosphatidic acid (PA or 1,2-diacyl-sn-glycerol 3-phosphate) by esterifying an acyl-group to the sn-2 position of the glycerol backbone. PA is then transferred to the inner mitochondrial membrane to continue cardiolipin synthesis. Fourth, magnesium-dependent phosphatidate cytidylyltransferase catalyzes the conversion of PA into CDP-diacylglycerol. Fifth, CDP-diacylglycerol--glycerol-3-phosphate 3-phosphatidyltransferase synthesizes phosphatidylglycerophosphate (PGP). Sixth, phosphatidylglycerophosphatase and protein-tyrosine phosphatase dephosphorylates PGP to form phosphatidylglycerol (PG). Last, cardiolipin synthase catalyzes the synthesis of cardiolipin by transferring a phosphatidyl group from a second CDP-diacylglycerol to PG. It requires a divalent metal cation cofactor. Newly synthesized cardiolipins undergo remodeling, a process carried out by the enzyme tafazzin. A mutated tafazzin gene disrupts this post-synthetic remodeling and causes Barth syndrome (BTHS), an X-linked human disease (PMID: 16973164). BTHS patients seem to lack acyl specificity and consequently, many potential cardiolipin species can exist (PMID: 16226238).

References:
PMID 16678169, PMID 21173190, PMID 22409430, PMID 18238778, PMID 16460752, PMID 24549054, PMID 7772607, PMID 14702039, PMID 17974005